Pathway: Biosynthesis of amino acids - Erwinia amylovora ATCC 49946
KEGG pathway eay01230
Organism: Erwinia amylovora ATCC 49946 (Prokaryotes > Bacteria > Enterobacteria > Erwinia)
Genes are placed on KEGG's reference pathway by orthology. The organism may not use every step.
Class: Pathway map

[Valine/isoleucine biosynthesis, pyruvate => valine / 2-oxobutanoate => isoleucine (module M00019, complete in this genome)]
1) Pyruvate => (S)-2-Acetolactate. (S)-2-Acetolactate + CO2 <=> 2 Pyruvate (R00226, EC 2.2.1.6). Catalysed by acetolactate synthase I/II/III large subunit: budB (EAM_0013), ilvG (EAM_0151), ilvI (EAM_0685); acetolactate synthase I/III small subunit: ilvH (EAM_0686); acetolactate synthase II small subunit: ilvM (EAM_0152).
2) (S)-2-Acetolactate <=> 3-Hydroxy-3-methyl-2-oxobutanoic acid (R05071, EC 1.1.1.86). Catalysed by ketol-acid reductoisomerase: ilvC (EAM_0157).
3) 3-Hydroxy-3-methyl-2-oxobutanoic acid => (R)-2,3-Dihydroxy-3-methylbutanoate. (R)-2,3-Dihydroxy-3-methylbutanoate + NADP+ <=> 3-Hydroxy-3-methyl-2-oxobutanoic acid + NADPH + H+ (R04440, EC 1.1.1.86). Catalysed by ketol-acid reductoisomerase: ilvC.
  Alternative to steps 2-3: (S)-2-Acetolactate => (R)-2,3-Dihydroxy-3-methylbutanoate. (R)-2,3-Dihydroxy-3-methylbutanoate + NADP+ <=> (S)-2-Acetolactate + NADPH + H+ (R04439, EC 1.1.1.86). Catalysed by ketol-acid reductoisomerase: ilvC.
4) (R)-2,3-Dihydroxy-3-methylbutanoate => 3-Methyl-2-oxobutanoic acid. (R)-2,3-Dihydroxy-3-methylbutanoate <=> 3-Methyl-2-oxobutanoic acid + H2O (R04441, EC 4.2.1.9). Catalysed by dihydroxy-acid dehydratase: ilvD (EAM_0154).
5) 3-Methyl-2-oxobutanoic acid <=> L-Valine. L-Valine + 2-Oxoglutarate <=> 3-Methyl-2-oxobutanoic acid + L-Glutamate (R01214, EC 2.6.1.42). Catalysed by branched-chain amino acid aminotransferase: ilvE (EAM_0153), EAM_2126.
6) New starting compound: 2-Oxobutanoate => (S)-2-Aceto-2-hydroxybutanoate. Pyruvate + 2-Oxobutanoate <=> (S)-2-Aceto-2-hydroxybutanoate + CO2 (R08648, EC 2.2.1.6). Catalysed by acetolactate synthase I/II/III large subunit: budB, ilvG, ilvI; acetolactate synthase I/III small subunit: ilvH; acetolactate synthase II small subunit: ilvM.
7) (S)-2-Aceto-2-hydroxybutanoate <=> (R)-3-Hydroxy-3-methyl-2-oxopentanoate (R05069, EC 1.1.1.86). Catalysed by ketol-acid reductoisomerase: ilvC.
8) (R)-3-Hydroxy-3-methyl-2-oxopentanoate => (R)-2,3-Dihydroxy-3-methylpentanoate. (R)-2,3-Dihydroxy-3-methylpentanoate + NADP+ <=> (R)-3-Hydroxy-3-methyl-2-oxopentanoate + NADPH + H+ (R05068, EC 1.1.1.86). Catalysed by ketol-acid reductoisomerase: ilvC.
9) (R)-2,3-Dihydroxy-3-methylpentanoate => (S)-3-Methyl-2-oxopentanoic acid. (R)-2,3-Dihydroxy-3-methylpentanoate <=> (S)-3-Methyl-2-oxopentanoic acid + H2O (R05070, EC 4.2.1.9). Catalysed by dihydroxy-acid dehydratase: ilvD.
10) (S)-3-Methyl-2-oxopentanoic acid <=> L-Isoleucine. L-Isoleucine + 2-Oxoglutarate <=> (S)-3-Methyl-2-oxopentanoic acid + L-Glutamate (R02199, EC 2.6.1.42). Catalysed by branched-chain amino acid aminotransferase: ilvE, EAM_2126.

[Lysine biosynthesis, succinyl-DAP pathway, aspartate => lysine (module M00016, complete in this genome)]
1) L-Aspartate => 4-Phospho-L-aspartate. ATP + L-Aspartate <=> ADP + 4-Phospho-L-aspartate (R00480, EC 2.7.2.4). Catalysed by aspartate kinase: lysC (EAM_0253); bifunctional aspartokinase / homoserine dehydrogenase 1: thrA (EAM_0642); bifunctional aspartokinase / homoserine dehydrogenase 2: metL (EAM_0134).
2) 4-Phospho-L-aspartate => L-Aspartate 4-semialdehyde. L-Aspartate 4-semialdehyde + Orthophosphate + NADP+ <=> 4-Phospho-L-aspartate + NADPH + H+ (R02291, EC 1.2.1.11). Catalysed by aspartate-semialdehyde dehydrogenase: asd (EAM_3273).
3) L-Aspartate 4-semialdehyde => (2S,4S)-4-Hydroxy-2,3,4,5-tetrahydrodipicolinate. L-Aspartate 4-semialdehyde + Pyruvate <=> (2S,4S)-4-Hydroxy-2,3,4,5-tetrahydrodipicolinate + H2O (R10147, EC 4.3.3.7). Catalysed by 4-hydroxy-tetrahydrodipicolinate synthase: dapA (EAM_2432).
4) (2S,4S)-4-Hydroxy-2,3,4,5-tetrahydrodipicolinate => 2,3,4,5-Tetrahydrodipicolinate. 2,3,4,5-Tetrahydrodipicolinate + NAD+ + H2O <=> (2S,4S)-4-Hydroxy-2,3,4,5-tetrahydrodipicolinate + NADH + H+ (R04198, EC 1.17.1.8). Catalysed by 4-hydroxy-tetrahydrodipicolinate reductase: dapB (EAM_0659). Alternatively: 2,3,4,5-Tetrahydrodipicolinate + NADP+ + H2O <=> (2S,4S)-4-Hydroxy-2,3,4,5-tetrahydrodipicolinate + NADPH + H+ (R04199, EC 1.17.1.8). Catalysed by 4-hydroxy-tetrahydrodipicolinate reductase: dapB.
5) 2,3,4,5-Tetrahydrodipicolinate => N-Succinyl-2-L-amino-6-oxoheptanedioate. Succinyl-CoA + 2,3,4,5-Tetrahydrodipicolinate + H2O <=> CoA + N-Succinyl-2-L-amino-6-oxoheptanedioate (R04365, EC 2.3.1.117). Catalysed by 2,3,4,5-tetrahydropyridine-2,6-dicarboxylate N-succinyltransferase: dapD (EAM_0816).
6) N-Succinyl-2-L-amino-6-oxoheptanedioate => N-Succinyl-LL-2,6-diaminoheptanedioate. N-Succinyl-LL-2,6-diaminoheptanedioate + 2-Oxoglutarate <=> N-Succinyl-2-L-amino-6-oxoheptanedioate + L-Glutamate (R04475, EC 2.6.1.17). Catalysed by acetylornithine/N-succinyldiaminopimelate aminotransferase: argD (EAM_3227).
7) N-Succinyl-LL-2,6-diaminoheptanedioate => LL-2,6-Diaminoheptanedioate. N-Succinyl-LL-2,6-diaminoheptanedioate + H2O <=> Succinate + LL-2,6-Diaminoheptanedioate (R02734, EC 3.5.1.18). Catalysed by succinyl-diaminopimelate desuccinylase: dapE (EAM_2418).
8) LL-2,6-Diaminoheptanedioate <=> meso-2,6-Diaminoheptanedioate (R02735, EC 5.1.1.7). Catalysed by diaminopimelate epimerase: dapF (EAM_0183).
9) meso-2,6-Diaminoheptanedioate => L-Lysine. meso-2,6-Diaminoheptanedioate <=> L-Lysine + CO2 (R00451, EC 4.1.1.20). Catalysed by diaminopimelate decarboxylase: lysA (EAM_2771).

[Methionine biosynthesis, aspartate => homoserine => methionine (module M00017, complete in this genome)]
1) L-Aspartate => 4-Phospho-L-aspartate. Reaction R00480 (lysC, thrA, metL), as in step 1 of module M00016.
2) 4-Phospho-L-aspartate => L-Aspartate 4-semialdehyde. Reaction R02291 (asd), as in step 2 of module M00016.
3) L-Aspartate 4-semialdehyde => L-Homoserine. L-Homoserine + NAD+ <=> L-Aspartate 4-semialdehyde + NADH + H+ (R01773, EC 1.1.1.3). Catalysed by bifunctional aspartokinase / homoserine dehydrogenase 1: thrA; bifunctional aspartokinase / homoserine dehydrogenase 2: metL. Alternatively: L-Homoserine + NADP+ <=> L-Aspartate 4-semialdehyde + NADPH + H+ (R01775, EC 1.1.1.3). Catalysed by bifunctional aspartokinase / homoserine dehydrogenase 1: thrA; bifunctional aspartokinase / homoserine dehydrogenase 2: metL.
4) L-Homoserine => O-Succinyl-L-homoserine. Succinyl-CoA + L-Homoserine <=> CoA + O-Succinyl-L-homoserine (R01777, EC 2.3.1.46). Catalysed by homoserine O-succinyltransferase/O-acetyltransferase: metA (EAM_0250).
5) O-Succinyl-L-homoserine => L-Cystathionine. O-Succinyl-L-homoserine + L-Cysteine <=> L-Cystathionine + Succinate (R03260, EC 2.5.1.48). Catalysed by cystathionine gamma-synthase: metB (EAM_0133).
6) From the product of step 3: L-Homoserine => O-Phospho-L-homoserine. ATP + L-Homoserine <=> ADP + O-Phospho-L-homoserine (R01771, EC 2.7.1.39). Catalysed by homoserine kinase: thrB (EAM_0643).
7) O-Phospho-L-homoserine => L-Cystathionine. Reaction R13363. No gene is listed for this step.
8) L-Cystathionine => L-Homocysteine. L-Cystathionine + H2O <=> L-Homocysteine + Ammonia + Pyruvate (R01286, EC 4.4.1.13). Catalysed by cysteine-S-conjugate beta-lyase: metC (EAM_2957); cysteine-S-conjugate beta-lyase: EAM_2016.
9) L-Homocysteine => L-Methionine. 5-Methyltetrahydropteroyltri-L-glutamate + L-Homocysteine <=> Tetrahydropteroyltri-L-glutamate + L-Methionine (R04405, EC 2.1.1.14). Catalysed by 5-methyltetrahydropteroyltriglutamate--homocysteine methyltransferase: metE (EAM_0198).

[Histidine biosynthesis, PRPP => histidine (module M00026, complete in this genome)]
1) 5-Phospho-alpha-D-ribose 1-diphosphate => 1-(5-Phospho-D-ribosyl)-ATP. 1-(5-Phospho-D-ribosyl)-ATP + Diphosphate <=> ATP + 5-Phospho-alpha-D-ribose 1-diphosphate (R01071, EC 2.4.2.17). Catalysed by ATP phosphoribosyltransferase: hisG (EAM_2141).
2) 1-(5-Phospho-D-ribosyl)-ATP => Phosphoribosyl-AMP. 1-(5-Phospho-D-ribosyl)-ATP + H2O <=> Phosphoribosyl-AMP + Diphosphate (R04035, EC 3.6.1.31). Catalysed by phosphoribosyl-AMP cyclohydrolase / phosphoribosyl-ATP pyrophosphohydrolase: hisI (EAM_2148).
3) Phosphoribosyl-AMP => 5-(5-Phospho-D-ribosylaminoformimino)-1-(5-phosphoribosyl)-imidazole-4-carboxamide. Phosphoribosyl-AMP + H2O <=> 5-(5-Phospho-D-ribosylaminoformimino)-1-(5-phosphoribosyl)-imidazole-4-carboxamide (R04037, EC 3.5.4.19). Catalysed by phosphoribosyl-AMP cyclohydrolase / phosphoribosyl-ATP pyrophosphohydrolase: hisI.
4) 5-(5-Phospho-D-ribosylaminoformimino)-1-(5-phosphoribosyl)-imidazole-4-carboxamide <=> N-(5'-Phospho-D-1'-ribulosylformimino)-5-amino-1-(5''-phospho-D-ribosyl)-4-imidazolecarboxamide (R04640, EC 5.3.1.16). Catalysed by phosphoribosylformimino-5-aminoimidazole carboxamide ribotide isomerase: hisA (EAM_2146).
5) N-(5'-Phospho-D-1'-ribulosylformimino)-5-amino-1-(5''-phospho-D-ribosyl)-4-imidazolecarboxamide => D-erythro-1-(Imidazol-4-yl)glycerol 3-phosphate. N-(5'-Phospho-D-1'-ribulosylformimino)-5-amino-1-(5''-phospho-D-ribosyl)-4-imidazolecarboxamide + L-Glutamine <=> D-erythro-1-(Imidazol-4-yl)glycerol 3-phosphate + 1-(5'-Phosphoribosyl)-5-amino-4-imidazolecarboxamide + L-Glutamate (R04558, EC 4.3.2.10). Catalysed by imidazole glycerol-phosphate synthase subunit HisF: hisF (EAM_2147); imidazole glycerol-phosphate synthase subunit HisH: hisH (EAM_2145).
6) D-erythro-1-(Imidazol-4-yl)glycerol 3-phosphate => 3-(Imidazol-4-yl)-2-oxopropyl phosphate. D-erythro-1-(Imidazol-4-yl)glycerol 3-phosphate <=> 3-(Imidazol-4-yl)-2-oxopropyl phosphate + H2O (R03457, EC 4.2.1.19). Catalysed by imidazoleglycerol-phosphate dehydratase / histidinol-phosphatase: hisB (EAM_2144).
7) 3-(Imidazol-4-yl)-2-oxopropyl phosphate => L-Histidinol phosphate. L-Histidinol phosphate + 2-Oxoglutarate <=> 3-(Imidazol-4-yl)-2-oxopropyl phosphate + L-Glutamate (R03243, EC 2.6.1.9). Catalysed by histidinol-phosphate aminotransferase: hisC (EAM_2143).
8) L-Histidinol phosphate => L-Histidinol. L-Histidinol phosphate + H2O <=> L-Histidinol + Orthophosphate (R03013, EC 3.1.3.15). Catalysed by imidazoleglycerol-phosphate dehydratase / histidinol-phosphatase: hisB; histidinol-phosphatase: EAM_3049.
9) L-Histidinol => L-Histidinal. L-Histidinol + NAD+ <=> L-Histidinal + NADH + H+ (R03012, EC 1.1.1.23). Catalysed by histidinol dehydrogenase: hisD (EAM_2142).
10) L-Histidinal => L-Histidine. L-Histidinal + H2O + NAD+ <=> L-Histidine + NADH + H+ (R01163, EC 1.1.1.23). Catalysed by histidinol dehydrogenase: hisD.

[Shikimate pathway, phosphoenolpyruvate + erythrose-4P => chorismate (module M00022, complete in this genome)]
1) Phosphoenolpyruvate + D-Erythrose 4-phosphate => 2-Dehydro-3-deoxy-D-arabino-heptonate 7-phosphate. Phosphoenolpyruvate + D-Erythrose 4-phosphate + H2O <=> 2-Dehydro-3-deoxy-D-arabino-heptonate 7-phosphate + Orthophosphate (R01826, EC 2.5.1.54). Catalysed by 3-deoxy-7-phosphoheptulonate synthase: aroG (EAM_1191), aroF (EAM_2621).
2) 2-Dehydro-3-deoxy-D-arabino-heptonate 7-phosphate => 3-Dehydroquinate. 2-Dehydro-3-deoxy-D-arabino-heptonate 7-phosphate <=> 3-Dehydroquinate + Orthophosphate (R03083, EC 4.2.3.4). Catalysed by 3-dehydroquinate synthase: aroB (EAM_3239).
3) 3-Dehydroquinate => 3-Dehydroshikimate. 3-Dehydroquinate <=> 3-Dehydroshikimate + H2O (R03084, EC 4.2.1.10). Catalysed by 3-dehydroquinate dehydratase II: EAM_1904, aroQ (EAM_3140).
4) 3-Dehydroshikimate => Shikimate. Shikimate + NADP+ <=> 3-Dehydroshikimate + NADPH + H+ (R02413, EC 1.1.1.25). Catalysed by shikimate dehydrogenase: aroE (EAM_3157).
5) Shikimate => Shikimate 3-phosphate. ATP + Shikimate <=> ADP + Shikimate 3-phosphate (R02412, EC 2.7.1.71). Catalysed by shikimate kinase: aroL (EAM_0932), aroK (EAM_3240).
6) Shikimate 3-phosphate => 5-O-(1-Carboxyvinyl)-3-phosphoshikimate. Phosphoenolpyruvate + Shikimate 3-phosphate <=> Orthophosphate + 5-O-(1-Carboxyvinyl)-3-phosphoshikimate (R03460, EC 2.5.1.19). Catalysed by 3-phosphoshikimate 1-carboxyvinyltransferase: aroA (EAM_1338).
7) 5-O-(1-Carboxyvinyl)-3-phosphoshikimate => Chorismate. 5-O-(1-Carboxyvinyl)-3-phosphoshikimate <=> Chorismate + Orthophosphate (R01714, EC 4.2.3.5). Catalysed by chorismate synthase: aroC (EAM_2342).

[Tryptophan biosynthesis, chorismate => tryptophan (module M00023, complete in this genome)]
1) Chorismate => Anthranilate. Chorismate + Ammonia <=> Anthranilate + Pyruvate + H2O (R00985, EC 4.1.3.27). Catalysed by anthranilate synthase component I: trpE (EAM_1877); anthranilate synthase component II: trpG (EAM_1878). Alternatively: Chorismate + L-Glutamine <=> Anthranilate + Pyruvate + L-Glutamate (R00986, EC 4.1.3.27). Catalysed by anthranilate synthase component I: trpE; anthranilate synthase component II: trpG.
2) Anthranilate => N-(5-Phospho-D-ribosyl)anthranilate. N-(5-Phospho-D-ribosyl)anthranilate + Diphosphate <=> Anthranilate + 5-Phospho-alpha-D-ribose 1-diphosphate (R01073, EC 2.4.2.18). Catalysed by anthranilate phosphoribosyltransferase: trpD (EAM_1879).
3) N-(5-Phospho-D-ribosyl)anthranilate <=> 1-(2-Carboxyphenylamino)-1-deoxy-D-ribulose 5-phosphate (R03509, EC 5.3.1.24). Catalysed by indole-3-glycerol phosphate synthase / phosphoribosylanthranilate isomerase: trpC (EAM_1880).
4) 1-(2-Carboxyphenylamino)-1-deoxy-D-ribulose 5-phosphate => Indoleglycerol phosphate. 1-(2-Carboxyphenylamino)-1-deoxy-D-ribulose 5-phosphate <=> Indoleglycerol phosphate + CO2 + H2O (R03508, EC 4.1.1.48). Catalysed by indole-3-glycerol phosphate synthase / phosphoribosylanthranilate isomerase: trpC.
5) Indoleglycerol phosphate => L-Tryptophan. L-Serine + Indoleglycerol phosphate <=> L-Tryptophan + D-Glyceraldehyde 3-phosphate + H2O (R02722, EC 4.2.1.20). Catalysed by tryptophan synthase alpha chain: trpA (EAM_1882); tryptophan synthase beta chain: trpB (EAM_1881).

[Glycolysis, core module involving three-carbon compounds (module M00002, complete in this genome)]
1) Glycerone phosphate <=> D-Glyceraldehyde 3-phosphate. D-Glyceraldehyde 3-phosphate <=> Glycerone phosphate (R01015, EC 5.3.1.1). Catalysed by triosephosphate isomerase (TIM): tpiA (EAM_0111).
2) D-Glyceraldehyde 3-phosphate <=> 3-Phospho-D-glyceroyl phosphate. D-Glyceraldehyde 3-phosphate + Orthophosphate + NAD+ <=> 3-Phospho-D-glyceroyl phosphate + NADH + H+ (R01061, EC 1.2.1.12). Catalysed by glyceraldehyde 3-phosphate dehydrogenase (phosphorylating): gapA (EAM_1931).
3) 3-Phospho-D-glyceroyl phosphate <=> 3-Phospho-D-glycerate. ATP + 3-Phospho-D-glycerate <=> ADP + 3-Phospho-D-glyceroyl phosphate (R01512, EC 2.7.2.3). Catalysed by phosphoglycerate kinase: pgk (EAM_2812).
4) 3-Phospho-D-glycerate <=> 2-Phospho-D-glycerate. 2-Phospho-D-glycerate <=> 3-Phospho-D-glycerate (R01518, EC 5.4.2.11). Catalysed by 2,3-bisphosphoglycerate-dependent phosphoglycerate mutase: gpmA (EAM_1194); 2,3-bisphosphoglycerate-dependent phosphoglycerate mutase: gpmB (EAM_0636).
5) 2-Phospho-D-glycerate <=> Phosphoenolpyruvate. 2-Phospho-D-glycerate <=> Phosphoenolpyruvate + H2O (R00658, EC 4.2.1.11). Catalysed by enolase 1/2/3: eno (EAM_2703).
6) Phosphoenolpyruvate => Pyruvate. ATP + Pyruvate <=> ADP + Phosphoenolpyruvate (R00200, EC 2.7.1.40). Catalysed by pyruvate kinase: pykF (EAM_1657), pykA (EAM_1996).

[Ornithine biosynthesis, glutamate => ornithine (module M00028, complete in this genome)]
1) L-Glutamate => N-Acetyl-L-glutamate. Acetyl-CoA + L-Glutamate <=> CoA + N-Acetyl-L-glutamate (R00259, EC 2.3.1.1). Catalysed by amino-acid N-acetyltransferase: argA (EAM_2726).
2) N-Acetyl-L-glutamate => N-Acetyl-L-glutamate 5-phosphate. ATP + N-Acetyl-L-glutamate <=> ADP + N-Acetyl-L-glutamate 5-phosphate (R02649, EC 2.7.2.8). Catalysed by acetylglutamate kinase: argB (EAM_0138).
3) N-Acetyl-L-glutamate 5-phosphate => N-Acetyl-L-glutamate 5-semialdehyde. N-Acetyl-L-glutamate 5-semialdehyde + Orthophosphate + NADP+ <=> N-Acetyl-L-glutamate 5-phosphate + NADPH + H+ (R03443, EC 1.2.1.38). Catalysed by N-acetyl-gamma-glutamyl-phosphate reductase: argC (EAM_1534).
4) N-Acetyl-L-glutamate 5-semialdehyde => N-Acetylornithine. N-Acetylornithine + 2-Oxoglutarate <=> N-Acetyl-L-glutamate 5-semialdehyde + L-Glutamate (R02283, EC 2.6.1.11). Catalysed by acetylornithine/N-succinyldiaminopimelate aminotransferase: argD.
5) N-Acetylornithine => L-Ornithine. N-Acetylornithine + H2O <=> Acetate + L-Ornithine (R00669, EC 3.5.1.16). Catalysed by acetylornithine deacetylase: argE (EAM_0137).

[Pentose phosphate pathway, non-oxidative phase, fructose-6P => ribose-5P (module M00007, complete in this genome)]
1) D-Fructose 6-phosphate + D-Glyceraldehyde 3-phosphate <=> D-Erythrose 4-phosphate + D-Xylulose 5-phosphate (R01067, EC 2.2.1.1). Catalysed by transketolase: tktB (EAM_2408), tktA (EAM_2814).
2) D-Erythrose 4-phosphate + D-Fructose 6-phosphate <=> Sedoheptulose 7-phosphate + D-Glyceraldehyde 3-phosphate. Sedoheptulose 7-phosphate + D-Glyceraldehyde 3-phosphate <=> D-Erythrose 4-phosphate + D-Fructose 6-phosphate (R08575, EC 2.2.1.2). Catalysed by transaldolase: talB (EAM_0646), talA (EAM_2407).
3) Sedoheptulose 7-phosphate + D-Glyceraldehyde 3-phosphate <=> D-Ribose 5-phosphate + D-Xylulose 5-phosphate (R01641, EC 2.2.1.1). Catalysed by transketolase: tktB, tktA.
4) D-Xylulose 5-phosphate <=> D-Ribulose 5-phosphate. D-Ribulose 5-phosphate <=> D-Xylulose 5-phosphate (R01529, EC 5.1.3.1). Catalysed by ribulose-phosphate 3-epimerase: rpe (EAM_3236).
5) D-Ribulose 5-phosphate <=> D-Ribose 5-phosphate. D-Ribose 5-phosphate <=> D-Ribulose 5-phosphate (R01056, EC 5.3.1.6). Catalysed by ribose 5-phosphate isomerase A: rpiA (EAM_2799).

[Serine biosynthesis, glycerate-3P => serine (module M00020, complete in this genome)]
1) 3-Phospho-D-glycerate <=> 3-Phosphonooxypyruvate. 3-Phospho-D-glycerate + NAD+ <=> 3-Phosphonooxypyruvate + NADH + H+ (R01513, EC 1.1.1.95). Catalysed by D-3-phosphoglycerate dehydrogenase / 2-oxoglutarate reductase: serA (EAM_2798).
2) 3-Phosphonooxypyruvate <=> O-Phospho-L-serine. O-Phospho-L-serine + 2-Oxoglutarate <=> 3-Phosphonooxypyruvate + L-Glutamate (R04173, EC 2.6.1.52). Catalysed by phosphoserine aminotransferase: serC (EAM_1337).
3) O-Phospho-L-serine => L-Serine. O-Phospho-L-serine + H2O <=> L-Serine + Orthophosphate (R00582, EC 3.1.3.3). Catalysed by phosphoserine phosphatase: serB (EAM_0621).

[Phenylalanine biosynthesis, chorismate => phenylpyruvate => phenylalanine (module M00024, complete in this genome)]
1) Chorismate <=> Prephenate (R01715, EC 5.4.99.5). Catalysed by chorismate mutase: EAM_2195; chorismate mutase / prephenate dehydratase: pheA (EAM_2618); chorismate mutase / prephenate dehydrogenase: tyrA (EAM_2620).
2) Prephenate => Phenylpyruvate. Prephenate <=> Phenylpyruvate + H2O + CO2 (R01373, EC 4.2.1.51, 4.2.1.91). Catalysed by cyclohexadienyl dehydratase: EAM_2966; chorismate mutase / prephenate dehydratase: pheA.
3) Phenylpyruvate => L-Phenylalanine. L-Phenylalanine + 2-Oxoglutarate <=> Phenylpyruvate + L-Glutamate (R00694, EC 2.6.1.1, 2.6.1.57, 2.6.1.9). Catalysed by aspartate aminotransferase: aspC (EAM_1356); histidinol-phosphate aminotransferase: hisC; aromatic-amino-acid transaminase: tyrB (EAM_0298).

[Tyrosine biosynthesis, chorismate => HPP => tyrosine (module M00025, complete in this genome)]
1) Chorismate => Prephenate. Reaction R01715 (EAM_2195, pheA, tyrA), as in step 1 of module M00024.
2) Prephenate => 3-(4-Hydroxyphenyl)pyruvate. Prephenate + NAD+ <=> 3-(4-Hydroxyphenyl)pyruvate + CO2 + NADH + H+ (R01728, EC 1.3.1.12). Catalysed by chorismate mutase / prephenate dehydrogenase: tyrA.
3) 3-(4-Hydroxyphenyl)pyruvate => L-Tyrosine. L-Tyrosine + 2-Oxoglutarate <=> 3-(4-Hydroxyphenyl)pyruvate + L-Glutamate (R00734, EC 2.6.1.1, 2.6.1.57, 2.6.1.9). Catalysed by aspartate aminotransferase: aspC; histidinol-phosphate aminotransferase: hisC; aromatic-amino-acid transaminase: tyrB.

[Citrate cycle, first carbon oxidation, oxaloacetate => 2-oxoglutarate (module M00010, complete in this genome)]
1) Oxaloacetate + Acetyl-CoA => Citrate. Citrate + CoA <=> Acetyl-CoA + H2O + Oxaloacetate (R00351, EC 2.3.3.1). Catalysed by citrate synthase: gltA (EAM_1167).
2) Citrate => Isocitrate. Citrate <=> cis-Aconitate + H2O (R01325, EC 4.2.1.3). Catalysed by aconitate hydratase 2 / 2-methylisocitrate dehydratase: acnB (EAM_0772); aconitate hydratase A / 2-methylisocitrate dehydratase: acnA (EAM_1866). Then: Isocitrate <=> cis-Aconitate + H2O (R01900, EC 4.2.1.3). Catalysed by aconitate hydratase 2 / 2-methylisocitrate dehydratase: acnB; aconitate hydratase A / 2-methylisocitrate dehydratase: acnA. Alternatively: Citrate <=> Isocitrate (R01324, EC 4.2.1.3). Catalysed by aconitate hydratase 2 / 2-methylisocitrate dehydratase: acnB; aconitate hydratase A / 2-methylisocitrate dehydratase: acnA.
3) Isocitrate => 2-Oxoglutarate. Isocitrate + NADP+ <=> Oxalosuccinate + NADPH + H+ (R01899, EC 1.1.1.42). Catalysed by isocitrate dehydrogenase: icdA (EAM_1520). Then: Oxalosuccinate <=> 2-Oxoglutarate + CO2 (R00268, EC 1.1.1.42). Catalysed by isocitrate dehydrogenase: icdA. Alternatively: Isocitrate + NADP+ <=> 2-Oxoglutarate + CO2 + NADPH + H+ (R00267, EC 1.1.1.42). Catalysed by isocitrate dehydrogenase: icdA.

[Proline biosynthesis, glutamate => proline (module M00015, complete in this genome)]
1) L-Glutamate => L-Glutamyl 5-phosphate. ATP + L-Glutamate <=> ADP + L-Glutamyl 5-phosphate (R00239, EC 2.7.2.11). Catalysed by glutamate 5-kinase: proB (EAM_0902).
2) L-Glutamyl 5-phosphate => L-Glutamate 5-semialdehyde. L-Glutamate 5-semialdehyde + Orthophosphate + NADP+ <=> L-Glutamyl 5-phosphate + NADPH + H+ (R03313, EC 1.2.1.41). Catalysed by glutamate-5-semialdehyde dehydrogenase: proA (EAM_0903).
3) L-Glutamate 5-semialdehyde => (S)-1-Pyrroline-5-carboxylate. L-Glutamate 5-semialdehyde <=> (S)-1-Pyrroline-5-carboxylate + H2O (R03314). Non-enzymatic.
4) (S)-1-Pyrroline-5-carboxylate => L-Proline. L-Proline + NADP+ <=> (S)-1-Pyrroline-5-carboxylate + NADPH + H+ (R01251, EC 1.5.1.2). Catalysed by pyrroline-5-carboxylate reductase: proC (EAM_0929).

[Arginine biosynthesis, ornithine => arginine (module M00844, complete in this genome)]
1) Carbamoyl phosphate + L-Ornithine => L-Citrulline. Carbamoyl phosphate + L-Ornithine <=> Orthophosphate + L-Citrulline (R01398, EC 2.1.3.3). Catalysed by ornithine carbamoyltransferase: argI (EAM_3053).
2) L-Citrulline + L-Aspartate => N-(L-Arginino)succinate. ATP + L-Citrulline + L-Aspartate <=> AMP + Diphosphate + N-(L-Arginino)succinate (R01954, EC 6.3.4.5). Catalysed by argininosuccinate synthase: argG (EAM_0139).
3) N-(L-Arginino)succinate => L-Arginine + Fumarate. N-(L-Arginino)succinate <=> Fumarate + L-Arginine (R01086, EC 4.3.2.1). Catalysed by argininosuccinate lyase: argH (EAM_0140).

[Cysteine biosynthesis, serine => cysteine (module M00021, complete in this genome)]
1) L-Serine => O-Acetyl-L-serine. L-Serine + Acetyl-CoA <=> O-Acetyl-L-serine + CoA (R00586, EC 2.3.1.30). Catalysed by serine O-acetyltransferase: cysE (EAM_0097).
2) O-Acetyl-L-serine + Hydrogen sulfide => L-Cysteine. O-Acetyl-L-serine + Hydrogen sulfide <=> L-Cysteine + Acetate (R00897, EC 2.5.1.47). Catalysed by cysteine synthase: cysK (EAM_2390).

[Isoleucine biosynthesis, pyruvate => 2-oxobutanoate (module M00535, partly present)]
1) Pyruvate => (R)-2-Methylmalate. Reaction R07399. No gene is listed for this step.
2) (R)-2-Methylmalate => 2-Methylmaleate. (R)-2-Methylmalate <=> 2-Methylmaleate + H2O (R03896, EC 4.2.1.35). Catalysed by 3-isopropylmalate/(R)-2-methylmalate dehydratase large subunit: leuC (EAM_0681); 3-isopropylmalate/(R)-2-methylmalate dehydratase small subunit: leuD (EAM_0680).
3) 2-Methylmaleate => D-erythro-3-Methylmalate. 2-Methylmaleate + H2O <=> D-erythro-3-Methylmalate (R03898, EC 4.2.1.35). Catalysed by 3-isopropylmalate/(R)-2-methylmalate dehydratase large subunit: leuC; 3-isopropylmalate/(R)-2-methylmalate dehydratase small subunit: leuD.
4) D-erythro-3-Methylmalate => 2-Oxobutanoate. 2-Oxobutanoate + CO2 + NADH + H+ <=> D-erythro-3-Methylmalate + NAD+ (R00994, EC 1.1.1.85). Catalysed by 3-isopropylmalate dehydrogenase: leuB (EAM_0682).

[Cysteine biosynthesis, methionine => cysteine (module M00609, partly present)]
1) L-Methionine => S-Adenosyl-L-methionine. Orthophosphate + Diphosphate + S-Adenosyl-L-methionine <=> ATP + L-Methionine + H2O (R00177, EC 2.5.1.6). Catalysed by S-adenosylmethionine synthetase: metK (EAM_2826).
2) S-Adenosyl-L-methionine => S-Adenosyl-L-homocysteine. Reaction R10404. No gene is listed for this step.
3) S-Adenosyl-L-homocysteine => S-Ribosyl-L-homocysteine. S-Adenosyl-L-homocysteine + H2O <=> S-Ribosyl-L-homocysteine + Adenine (R00194, EC 3.2.2.9). Catalysed by adenosylhomocysteine nucleosidase: mtnN (EAM_0812).
4) S-Ribosyl-L-homocysteine => L-Homocysteine. S-Ribosyl-L-homocysteine <=> (S)-4,5-Dihydroxypentane-2,3-dione + L-Homocysteine (R01291, EC 4.4.1.21). Catalysed by S-ribosylhomocysteine lyase: luxS (EAM_2633).
5) L-Homocysteine => L-Cystathionine. Reaction R10305. No gene is listed for this step.
6) L-Cystathionine => L-Cysteine. Reaction R01001. No gene is listed for this step.

[Formaldehyde assimilation, ribulose monophosphate pathway (module M00345, partly present)]
1) D-Ribulose 5-phosphate + Formaldehyde <=> D-arabino-Hex-3-ulose 6-phosphate. Reaction R05338. No gene is listed for this step.
2) D-arabino-Hex-3-ulose 6-phosphate <=> D-Fructose 6-phosphate. Reaction R05339. No gene is listed for this step.
3) D-Fructose 6-phosphate <=> D-Fructose 1,6-bisphosphate. ATP + D-Fructose 6-phosphate <=> ADP + D-Fructose 1,6-bisphosphate (R00756, EC 2.7.1.11). Catalysed by 6-phosphofructokinase 1: pfkA (EAM_0103).
4) D-Fructose 1,6-bisphosphate <=> D-Glyceraldehyde 3-phosphate. D-Fructose 1,6-bisphosphate <=> Glycerone phosphate + D-Glyceraldehyde 3-phosphate (R01068, EC 4.1.2.13). Catalysed by fructose-bisphosphate aldolase, class II: fbaA (EAM_2811).

[Further reactions]
  N-Acetyl-L-citrulline => L-Citrulline. N-Acetyl-L-citrulline + H2O <=> Acetate + L-Citrulline (R09107, EC 3.5.1.16). Catalysed by acetylornithine deacetylase: argE.
  L-Threonine => 2-Oxobutanoate. L-Threonine <=> 2-Oxobutanoate + Ammonia (R00996, EC 4.3.1.19). Catalysed by threonine dehydratase: ilvA (EAM_0155).
  O-Phospho-L-homoserine => L-Threonine. O-Phospho-L-homoserine + H2O <=> L-Threonine + Orthophosphate (R01466, EC 4.2.3.1). Catalysed by threonine synthase: thrC (EAM_0644).
  Prephenate => L-Arogenate. Oxaloacetate + L-Arogenate <=> L-Aspartate + Prephenate (R01731, EC 2.6.1.57). Catalysed by aromatic-amino-acid transaminase: tyrB.
  L-Arogenate => L-Phenylalanine. L-Arogenate <=> L-Phenylalanine + H2O + CO2 (R00691, EC 4.2.1.51, 4.2.1.91). Catalysed by cyclohexadienyl dehydratase: EAM_2966; chorismate mutase / prephenate dehydratase: pheA.
  D-Ribose 5-phosphate => 5-Phospho-alpha-D-ribose 1-diphosphate. ATP + D-Ribose 5-phosphate <=> AMP + 5-Phospho-alpha-D-ribose 1-diphosphate (R01049, EC 2.7.6.1). Catalysed by ribose-phosphate pyrophosphokinase: prsA (EAM_1582).
  L-Aspartate 4-semialdehyde => L-2,4-Diaminobutanoate. L-Glutamate + L-Aspartate 4-semialdehyde <=> 2-Oxoglutarate + L-2,4-Diaminobutanoate (R06977, EC 2.6.1.76). Catalysed by diaminobutyrate-2-oxoglutarate transaminase: dat (EAM_2960).
  3-Methyl-2-oxobutanoic acid => alpha-Isopropylmalate. alpha-Isopropylmalate + CoA <=> Acetyl-CoA + 3-Methyl-2-oxobutanoic acid + H2O (R01213, EC 2.3.3.13). Catalysed by 2-isopropylmalate synthase: leuA (EAM_0683).
  alpha-Isopropylmalate => (2R,3S)-3-Isopropylmalate. (2R,3S)-3-Isopropylmalate <=> alpha-Isopropylmalate (R10170, EC 4.2.1.33). Catalysed by 3-isopropylmalate/(R)-2-methylmalate dehydratase large subunit: leuC; 3-isopropylmalate/(R)-2-methylmalate dehydratase small subunit: leuD.
  (2R,3S)-3-Isopropylmalate => 4-Methyl-2-oxopentanoate. (2R,3S)-3-Isopropylmalate + NAD+ <=> 4-Methyl-2-oxopentanoate + CO2 + NADH + H+ (R10052, EC 1.1.1.85). Catalysed by 3-isopropylmalate dehydrogenase: leuB.
  L-Aspartate <=> Oxaloacetate. L-Aspartate + 2-Oxoglutarate <=> Oxaloacetate + L-Glutamate (R00355, EC 2.6.1.1). Catalysed by aspartate aminotransferase: aspC.
  L-Aspartate => L-Asparagine. ATP + L-Aspartate + L-Glutamine + H2O <=> AMP + Diphosphate + L-Asparagine + L-Glutamate (R00578, EC 6.3.5.4). Catalysed by asparagine synthase (glutamine-hydrolysing): EAM_0409, asnB (EAM_1143).
  L-Glutamate => L-Glutamine. ATP + L-Glutamate + Ammonia <=> ADP + Orthophosphate + L-Glutamine (R00253, EC 6.3.1.2). Catalysed by glutamine synthetase: glnA (EAM_0032).
  L-Glutamine => L-Glutamate. 2 L-Glutamate + NADP+ <=> L-Glutamine + 2-Oxoglutarate + NADPH + H+ (R00114, EC 1.4.1.13). Catalysed by glutamate synthase (NADPH) large chain: gltA (EAM_3111).
  L-Threonine <=> Glycine. L-Threonine <=> Glycine + Acetaldehyde (R00751, EC 4.1.2.48). Catalysed by threonine aldolase: ltaE (EAM_1315).
  Glycine <=> L-Serine. 5,10-Methylenetetrahydrofolate + Glycine + H2O <=> Tetrahydrofolate + L-Serine (R00945, EC 2.1.2.1). Catalysed by glycine hydroxymethyltransferase: glyA (EAM_2497).
  L-Serine => Pyruvate. L-Serine <=> Pyruvate + Ammonia (R00220, EC 4.3.1.17, 4.3.1.19). Catalysed by L-serine dehydratase: sdaA (EAM_1964); threonine dehydratase: ilvA.
  2-Oxoglutarate <=> L-Glutamate. L-Alanine + 2-Oxoglutarate <=> Pyruvate + L-Glutamate (R00258, EC 2.6.1.2). Catalysed by alanine-synthesizing transaminase: EAM_2294.
  (S)-1-Pyrroline-5-carboxylate => L-Proline. L-Proline + NAD+ <=> (S)-1-Pyrroline-5-carboxylate + NADH + H+ (R01248, EC 1.5.1.2). Catalysed by pyrroline-5-carboxylate reductase: proC.
  O-Phospho-L-serine => L-Cysteine. O-Phospho-L-serine + Hydrogen sulfide <=> L-Cysteine + Orthophosphate (R07274, EC 2.5.1.47). Catalysed by cysteine synthase: cysK.
  O-Acetyl-L-serine => S-Sulfo-L-cysteine. O-Acetyl-L-serine + Thiosulfate <=> S-Sulfo-L-cysteine + Acetate (R03132, EC 2.5.1.144). Catalysed by S-sulfo-L-cysteine synthase (O-acetyl-L-serine-dependent): cysM (EAM_2396).
  L-Histidinol => L-Histidine. L-Histidinol + 2 NAD+ + H2O <=> L-Histidine + 2 NADH + 2 H+ (R01158, EC 1.1.1.23). Catalysed by histidinol dehydrogenase: hisD.
  L-Leucine <=> 4-Methyl-2-oxopentanoate. L-Leucine + 2-Oxoglutarate <=> 4-Methyl-2-oxopentanoate + L-Glutamate (R01090, EC 2.6.1.42). Catalysed by branched-chain amino acid aminotransferase: ilvE, EAM_2126.

[Modules complete in this genome]
  Valine/isoleucine biosynthesis, pyruvate => valine / 2-oxobutanoate => isoleucine (M00019)
  Serine biosynthesis, glycerate-3P => serine (M00020)
  Cysteine biosynthesis, serine => cysteine (M00021)
  Shikimate pathway, phosphoenolpyruvate + erythrose-4P => chorismate (M00022)
  Tryptophan biosynthesis, chorismate => tryptophan (M00023)
  Phenylalanine biosynthesis, chorismate => phenylpyruvate => phenylalanine (M00024)
  Tyrosine biosynthesis, chorismate => HPP => tyrosine (M00025)
  Histidine biosynthesis, PRPP => histidine (M00026)
  Ornithine biosynthesis, glutamate => ornithine (M00028)
  Citrate cycle, first carbon oxidation, oxaloacetate => 2-oxoglutarate (M00010)
  Glycolysis, core module involving three-carbon compounds (M00002)
  PRPP biosynthesis, ribose-5P => PRPP (M00005)
  Pentose phosphate pathway, non-oxidative phase, fructose-6P => ribose-5P (M00007)
  Proline biosynthesis, glutamate => proline (M00015)
  Lysine biosynthesis, succinyl-DAP pathway, aspartate => lysine (M00016)
  Methionine biosynthesis, aspartate => homoserine => methionine (M00017)
  Threonine biosynthesis, aspartate => homoserine => threonine (M00018)
  Isoleucine biosynthesis, threonine => 2-oxobutanoate => isoleucine (M00570)
  Leucine biosynthesis, 2-oxoisovalerate => 2-oxoisocaproate (M00432)
  Arginine biosynthesis, ornithine => arginine (M00844)
